Lactobacillus rhamnosus strain Lr053 (Tjmoutinho/Lactobacillus): Reactions with no subsystem (part 1 of 3)
Organism: Lacticaseibacillus rhamnosus
296 reactions and 286 genes.

1. N-Acyl-L-aspartate amidohydrolase (rxn00390_c), EC 3.5.1.15
   H2O + N-Acyl-L-aspartate <=> L-Aspartate + Carboxylic acid  (cytosol)
   Genes: 47715__SBML_DOT`SBML_DOT__peg_._1279

2. aminopeptidase (rxn12637_c), EC 3.4.13.18
   H2O + gly-asp-L <=> Glycine + L-Aspartate  (cytosol)
   Genes: 47715__SBML_DOT`SBML_DOT__peg_._2903 or (47715__SBML_DOT`SBML_DOT__peg_._1601 or 47715__SBML_DOT`SBML_DOT__peg_._1602 or 47715__SBML_DOT`SBML_DOT__peg_._2747)

3. Gly-Phe aminopeptidase (rxn12846_c), EC 3.4.11.2
   H2O + Gly-Phe <=> Glycine + L-Phenylalanine  (cytosol)
   Genes: 47715__SBML_DOT`SBML_DOT__peg_._2903 or (47715__SBML_DOT`SBML_DOT__peg_._1601 or 47715__SBML_DOT`SBML_DOT__peg_._1602 or 47715__SBML_DOT`SBML_DOT__peg_._2747)

4. aminopeptidase (rxn12641_c), EC 3.4.13.18
   H2O + L-alanylglycine <=> Glycine + L-Alanine  (cytosol)
   Genes: 47715__SBML_DOT`SBML_DOT__peg_._2903 or (47715__SBML_DOT`SBML_DOT__peg_._1601 or 47715__SBML_DOT`SBML_DOT__peg_._1602 or 47715__SBML_DOT`SBML_DOT__peg_._2747)

5. Gly-Try aminopeptidase (rxn12847_c), EC 3.4.11.2
   H2O + Gly-Tyr <=> Glycine + L-Tyrosine  (cytosol)
   Genes: 47715__SBML_DOT`SBML_DOT__peg_._2903 or (47715__SBML_DOT`SBML_DOT__peg_._1601 or 47715__SBML_DOT`SBML_DOT__peg_._1602 or 47715__SBML_DOT`SBML_DOT__peg_._2747)

6. aminopeptidase (rxn12646_c), EC 3.4.13.18
   H2O + Gly-Gln <=> Glycine + L-Glutamine  (cytosol)
   Genes: 47715__SBML_DOT`SBML_DOT__peg_._2903 or (47715__SBML_DOT`SBML_DOT__peg_._1601 or 47715__SBML_DOT`SBML_DOT__peg_._1602 or 47715__SBML_DOT`SBML_DOT__peg_._2747)

7. Gly-Cys aminopeptidase (rxn12844_c), EC 3.4.11.2
   H2O + Gly-Cys <=> Glycine + L-Cysteine  (cytosol)
   Genes: 47715__SBML_DOT`SBML_DOT__peg_._2903 or (47715__SBML_DOT`SBML_DOT__peg_._1601 or 47715__SBML_DOT`SBML_DOT__peg_._1602 or 47715__SBML_DOT`SBML_DOT__peg_._2747)

8. methionyl aminopeptidase (rxn12634_c)
   H2O + gly-glu-L <=> L-Glutamate + Glycine  (cytosol)
   Genes: 47715__SBML_DOT`SBML_DOT__peg_._2903 or (47715__SBML_DOT`SBML_DOT__peg_._1601 or 47715__SBML_DOT`SBML_DOT__peg_._1602 or 47715__SBML_DOT`SBML_DOT__peg_._2747)

9. 10-Formyltetrahydrofolate:L-glutamate ligase (ADP-forming) (rxn01210_c), EC 6.3.2.12, 6.3.2.17
   ATP + L-Glutamate + 10-Formyltetrahydrofolate => ADP + Phosphate + H+ + 10-Formyl-THF-L-glutamate  (cytosol)
   Genes: (47715__SBML_DOT`SBML_DOT__peg_._2156 or 47715__SBML_DOT`SBML_DOT__peg_._3609) and (47715__SBML_DOT`SBML_DOT__peg_._2156 or 47715__SBML_DOT`SBML_DOT__peg_._3609)

10. methionyl aminopeptidase (rxn12640_c)
   H2O + ala-L-glu-L <=> L-Glutamate + L-Alanine  (cytosol)
   Genes: 47715__SBML_DOT`SBML_DOT__peg_._2903 or (47715__SBML_DOT`SBML_DOT__peg_._1601 or 47715__SBML_DOT`SBML_DOT__peg_._1602 or 47715__SBML_DOT`SBML_DOT__peg_._2747)

11. 4-Hydroxy-L-glutamate:2-oxoglutarate aminotransferase (rxn02339_c), EC 2.6.1.23
   2-Oxoglutarate + 4-Hydroxy-L-glutamate <=> L-Glutamate + 4-Hydroxy-2-oxoglutarate  (cytosol)
   Genes: 47715__SBML_DOT`SBML_DOT__peg_._2746 or 47715__SBML_DOT`SBML_DOT__peg_._3494

12. ATP:L-glutamate 1-phosphotransferase (rxn00181_c), EC 2.7.2.13
   ATP + L-Glutamate + H+ <=> ADP + L-Glutamyl 1-phosphate  (cytosol)
   Genes: 47715__SBML_DOT`SBML_DOT__peg_._390

13. GramPositiveBiomass auto biomass (bio1)
   41.2914 ATP + 0.00793966 NAD + 0.00793966 NADP + 0.00793966 CoA + 0.00793966 FAD + 0.00793966 Pyridoxal phosphate + 0.00793966 S-Adenosyl-L-methionine + 0.261005 L-Glutamate + 0.00793966 Heme + 0.00793966 Mn2+ + 0.409331 Glycine + 0.00793966 Zn2+ + 0.267561 L-Alanine + 0.0424026 GTP + 0.323695 L-Lysine + 0.148326 L-Aspartate + 0.00793966 GSH + 0.00793966 Sulfate + 0.193398 L-Arginine + 0.0261242 CTP + 0.261005 L-Glutamine + 0.216753 L-Serine + 0.00793966 TPP + 0.00793966 Cu2+ + 0.113498 L-Methionine + 0.0282247 UTP + 0.00793966 Ca2+ + 0.0544956 L-Tryptophan + 0.176189 L-Phenylalanine + 41.257 H+ + 0.11104 L-Tyrosine + 0.056954 L-Cysteine + 0.00793966 Tetrahydrofolate + 0.00793966 Cl- + 0.34746 L-Leucine + 0.0143724 dATP + 0.00793966 Putrescine + 0.0819482 L-Histidine + 0.161028 L-Proline + 0.148326 L-Asparagine + 0.00793966 Co2+ + 0.307716 L-Valine + 0.186842 L-Threonine + 0.00793966 Calomide + 0.00793966 10-Formyltetrahydrofolate + 0.00793966 K+ + 0.00793966 Riboflavin + 0.0125019 dGTP + 0.00793966 Mg + 0.00793966 Spermidine + 0.270429 L-Isoleucine + 0.00793966 5-Methyltetrahydrofolate + 0.0125019 dCTP + 0.0143724 TTP + 0.00793966 Siroheme + 0.00180606 Bactoprenyl diphosphate + 0.00793966 Fe2+ + 0.00793966 fe3 + 0.00180606 tcam + 0.00793966 ACP + 0.00793966 2-Demethylmenaquinone 8 + 0.00793966 Menaquinone 8 + 0.00858713 phosphatidylethanolamine dioctadecanoyl + 0.00858713 Phosphatidylglycerol dioctadecanoyl + 0.00793966 Ubiquinone-8 + 0.00180606 Peptidoglycan polymer (n subunits) + 0.00180606 glycerol teichoic acid (n=45), linked, unsubstituted + 0.00180606 glycerol teichoic acid (n=45), linked, D-ala substituted + 0.00180606 glycerol teichoic acid (n=45), linked, glucose substituted + 0.00858713 Diisoheptadecanoylphosphatidylethanolamine + 0.00858713 Dianteisoheptadecanoylphosphatidylethanolamine + 0.00858713 Diisoheptadecanoylphosphatidylglycerol + 0.00858713 Dianteisoheptadecanoylphosphatidylglycerol + 0.00180606 Stearoyllipoteichoic acid (n=24), linked, unsubstituted + 0.00180606 Isoheptadecanoyllipoteichoic acid (n=24), linked, unsubstituted + 0.00180606 Anteisoheptadecanoyllipoteichoic acid (n=24), linked, unsubstituted + 0.00180606 Stearoyllipoteichoic acid (n=24), linked, glucose substituted + 0.00180606 Isoheptadecanoyllipoteichoic acid (n=24), linked, glucose substituted + 0.00180606 Anteisoheptadecanoyllipoteichoic acid (n=24), linked, glucose substituted + 0.00180606 Stearoyllipoteichoic acid (n=24), linked, N-acetyl-D-glucosamine + 0.00180606 Isoheptadecanoyllipoteichoic acid (n=24), linked, N-acetyl-D-glucosamine + 0.00180606 Anteisoheptadecanoyllipoteichoic acid (n=24), linked, N-acetyl-D-glucosamine + 0.00180606 Stearoyllipoteichoic acid (n=24), linked, D-alanine substituted + 0.00180606 Isoheptadecanoyllipoteichoic acid (n=24), linked, D-alanine substituted + 0.00180606 Anteisoheptadecanoyllipoteichoic acid (n=24), linked, D-alanine substituted + 0.00858713 Stearoylcardiolipin (B. subtilis) + 0.00858713 Isoheptadecanoylcardiolipin (B. subtilis) + 0.00858713 Anteisoheptadecanoylcardiolipin (B. subtilis) + Protein biosynthesis + DNA replication + RNA transcription => 45.354 H2O + 41.257 ADP + 41.2491 Phosphate + 0.184895 PPi + 0.00793966 Dimethylbenzimidazole + 0.00793966 Cobinamide + Biomass + 0.00793966 apo-ACP + 0.00722423 Peptidoglycan polymer (n-1 subunits)  (cytosol)

14. Peptidoglycan subunit synthesis (rxn10199_c)
   Undecaprenyl-diphospho-N-acetylmuramoyl--N-acetylglucosamine-L-ala-D-glu-meso-2-6-diaminopimeloyl-D-ala-D-ala + Peptidoglycan polymer (n-1 subunits) <=> Bactoprenyl diphosphate + Peptidoglycan polymer (n subunits)  (cytosol)
   Genes: 47715__SBML_DOT`SBML_DOT__peg_._2195 or 47715__SBML_DOT`SBML_DOT__peg_._264 or 47715__SBML_DOT`SBML_DOT__peg_._3254 or 47715__SBML_DOT`SBML_DOT__peg_._3264 or 47715__SBML_DOT`SBML_DOT__peg_._928

15. Teichoic acid (D-alanine substituted) export (rxn10196_c), EC 3.6.3.40
   Prenol-45n teichoic acid-alanine substituted + Peptidoglycan polymer (n-1 subunits) => H+ + Undecaprenylphosphate + glycerol teichoic acid (n=45), linked, D-ala substituted  (cytosol)

16. Teichoic acid (glucose substituted) export (rxn10195_c), EC 3.6.3.40
   Prenol-45n teichoic acid-glucose substituted + Peptidoglycan polymer (n-1 subunits) => H+ + Undecaprenylphosphate + glycerol teichoic acid (n=45), linked, glucose substituted  (cytosol)

17. Teichoic acid (unsubstituted) export (rxn10194_c), EC 3.6.3.40
   Prenol-45n teichoic acid + Peptidoglycan polymer (n-1 subunits) => H+ + Undecaprenylphosphate + glycerol teichoic acid (n=45), linked, unsubstituted  (cytosol)

18. methionyl aminopeptidase (rxn12644_c)
   H2O + ala-L-Thr-L <=> L-Alanine + L-Threonine  (cytosol)
   Genes: 47715__SBML_DOT`SBML_DOT__peg_._2903 or (47715__SBML_DOT`SBML_DOT__peg_._1601 or 47715__SBML_DOT`SBML_DOT__peg_._1602 or 47715__SBML_DOT`SBML_DOT__peg_._2747)

19. aminopeptidase (rxn12639_c), EC 3.4.13.18
   H2O + Ala-Gln <=> L-Alanine + L-Glutamine  (cytosol)
   Genes: 47715__SBML_DOT`SBML_DOT__peg_._2903 or (47715__SBML_DOT`SBML_DOT__peg_._1601 or 47715__SBML_DOT`SBML_DOT__peg_._1602 or 47715__SBML_DOT`SBML_DOT__peg_._2747)

20. aminopeptidase (rxn12633_c), EC 3.4.13.18
   H2O + ala-L-asp-L <=> L-Alanine + L-Aspartate  (cytosol)
   Genes: 47715__SBML_DOT`SBML_DOT__peg_._2903 or (47715__SBML_DOT`SBML_DOT__peg_._1601 or 47715__SBML_DOT`SBML_DOT__peg_._1602 or 47715__SBML_DOT`SBML_DOT__peg_._2747)

21. aminopeptidase (rxn12642_c), EC 3.4.13.18
   H2O + Ala-His <=> L-Alanine + L-Histidine  (cytosol)
   Genes: 47715__SBML_DOT`SBML_DOT__peg_._2903 or (47715__SBML_DOT`SBML_DOT__peg_._1601 or 47715__SBML_DOT`SBML_DOT__peg_._1602 or 47715__SBML_DOT`SBML_DOT__peg_._2747)

22. methionyl aminopeptidase (rxn12636_c)
   H2O + H+ + met-L-ala-L <=> L-Alanine + L-Methionine  (cytosol)
   Genes: 47715__SBML_DOT`SBML_DOT__peg_._2903 or (47715__SBML_DOT`SBML_DOT__peg_._1601 or 47715__SBML_DOT`SBML_DOT__peg_._1602 or 47715__SBML_DOT`SBML_DOT__peg_._2747)

23. aminopeptidase (rxn12635_c), EC 3.4.13.18
   H2O + Gly-Met <=> Glycine + L-Methionine  (cytosol)
   Genes: 47715__SBML_DOT`SBML_DOT__peg_._2903 or (47715__SBML_DOT`SBML_DOT__peg_._1601 or 47715__SBML_DOT`SBML_DOT__peg_._1602 or 47715__SBML_DOT`SBML_DOT__peg_._2747)

24. Gly-Leu aminopeptidase (rxn12845_c), EC 3.4.11.2
   H2O + Gly-Leu <=> Glycine + L-Leucine  (cytosol)
   Genes: 47715__SBML_DOT`SBML_DOT__peg_._2903 or (47715__SBML_DOT`SBML_DOT__peg_._1601 or 47715__SBML_DOT`SBML_DOT__peg_._1602 or 47715__SBML_DOT`SBML_DOT__peg_._2747)

25. Glycodeoxycholate amidohydrolase (rxn03094_c), EC 3.5.1.24
   H2O + Glycodeoxycholate <=> Glycine + Deoxycholate  (cytosol)
   Genes: 47715__SBML_DOT`SBML_DOT__peg_._1119

26. methionyl aminopeptidase (rxn12645_c)
   H2O + gly-asn-L <=> Glycine + L-Asparagine  (cytosol)
   Genes: 47715__SBML_DOT`SBML_DOT__peg_._2903 or (47715__SBML_DOT`SBML_DOT__peg_._1601 or 47715__SBML_DOT`SBML_DOT__peg_._1602 or 47715__SBML_DOT`SBML_DOT__peg_._2747)

27. Taurodeoxycholate amidohydrolase (rxn03095_c), EC 3.5.1.24
   H2O + Taurodeoxycholate <=> Taurine + Deoxycholate  (cytosol)
   Genes: 47715__SBML_DOT`SBML_DOT__peg_._1119

28. N(alpha)-Benzyloxycarbonyl-L-leucine urethanehydrolase (rxn01854_c), EC 3.5.1.64
   H2O + H+ + N(alpha)-Benzyloxycarbonyl-L-leucine <=> CO2 + L-Leucine + Phenylcarbinol  (cytosol)
   Genes: 47715__SBML_DOT`SBML_DOT__peg_._1020

29. L-Histidinol:NAD+ oxidoreductase (rxn00859_c), EC 1.1.1.23
   H2O + 2 NAD + L-Histidinol <=> 2 NADH + 3 H+ + L-Histidine  (cytosol)
   Genes: 47715__SBML_DOT`SBML_DOT__peg_._3646

30. thiazole phosphate synthesis (rxn09310_c)
   ATP + L-Tyrosine + L-Cysteine + 1-deoxy-D-xylulose5-phosphate => H2O + CO2 + PPi + AMP + L-Alanine + 2 H+ + 4-Methyl-5--2-phosphoethyl-thiazole + 4-Hydroxy-benzylalcohol  (cytosol)
   Genes: 47715__SBML_DOT`SBML_DOT__peg_._1904

31. O-Acylcarnitine acylhydrolase (rxn06062_c), EC 3.1.1.28
   H2O + O-Acylcarnitine <=> Carboxylic acid + H+ + Carnitine  (cytosol)
   Genes: 47715__SBML_DOT`SBML_DOT__peg_._2125

32. Acyl-CoA hydrolase (rxn05824_c), EC 3.1.2.18, 3.1.2.19, 3.1.2.20
   H2O + Acyl-CoA <=> CoA + Carboxylic acid + 2 H+  (cytosol)
   Genes: 47715__SBML_DOT`SBML_DOT__peg_._3103 or 47715__SBML_DOT`SBML_DOT__peg_._3516

33. palmitoyl-lipoteichoic acid synthesis (n=24), linked, glucose substituted (rxn10298_c), EC 2.4.1.52
   24 UDP-glucose + Palmitoyllipoteichoic acid (n=24), linked, unsubstituted <=> 24 UDP + Palmitoyllipoteichoic acid (n=24), linked, glucose substituted  (cytosol)
   Genes: 47715__SBML_DOT`SBML_DOT__peg_._1077 or 47715__SBML_DOT`SBML_DOT__peg_._1078 or 47715__SBML_DOT`SBML_DOT__peg_._691 or 47715__SBML_DOT`SBML_DOT__peg_._692 or 47715__SBML_DOT`SBML_DOT__peg_._810 or 47715__SBML_DOT`SBML_DOT__peg_._811

34. FACOAL160(ISO) (rxn05250_c), EC 6.2.1.3
   ATP + CoA + fa6 => PPi + AMP + fa6coa  (cytosol)
   Genes: 47715__SBML_DOT`SBML_DOT__peg_._654

35. 14-methyl-pentadecanoyl-ACP:[acyl-carrier-protein] transferase (rxn05456_c), EC 2.3.1.0
   CoA + 2 H+ + 14-methyl-pentadecanoyl-ACP <=> fa6coa + ACP  (cytosol)
   Genes: 47715__SBML_DOT`SBML_DOT__peg_._3125

36. [Acyl-carrier-protein] acetyltransferase (rxn05457_c)
   CoA + Myristoyl-ACP <=> Myristoyl-CoA + ACP  (cytosol)
   Genes: 47715__SBML_DOT`SBML_DOT__peg_._3125

37. stearyl-ACP:[acyl-carrier-protein] transferase (rxn05459_c), EC 2.3.1.3
   CoA + H+ + Octodecanoyl-ACP <=> strcoa + ACP  (cytosol)
   Genes: 47715__SBML_DOT`SBML_DOT__peg_._3125

38. 13-methyl-tetra-decanoyl-ACP:[acyl-carrier-protein] transferase (rxn05453_c), EC 2.3.1.0
   CoA + 2 H+ + 13-methyl-tetra-decanoyl-ACP <=> fa3coa + ACP  (cytosol)
   Genes: 47715__SBML_DOT`SBML_DOT__peg_._3125

39. 2-methylbutanoyl-CoA:[acyl-carrier-protein] transferase (rxn05358_c), EC 2.3.1.0
   2-Methylbutyryl-CoA + ACP <=> CoA + H+ + 2-methylbutyryl-ACP  (cytosol)
   Genes: 47715__SBML_DOT`SBML_DOT__peg_._3125

40. 4-methyl-3-oxo-hexanoyl-ACP:malonyl-[acyl-carrier-protein] C-acyltransferase (decarboxylating) (rxn05359_c), EC 2.3.1.0
   Malonyl-acyl-carrierprotein- + 2-methylbutyryl-ACP => CO2 + ACP + 4-methyl-3-oxo-hexanoyl-ACP  (cytosol)
   Genes: 47715__SBML_DOT`SBML_DOT__peg_._1932 and 47715__SBML_DOT`SBML_DOT__peg_._2380

41. 2-methylpropionyl-CoA:[acyl-carrier-protein] transferase (rxn05408_c), EC 2.3.1.0
   Isobutyryl-CoA + ACP <=> CoA + H+ + isobutyryl-ACP  (cytosol)
   Genes: 47715__SBML_DOT`SBML_DOT__peg_._3125

42. 2-methylpropionyl-ACP:malonyl-[acyl-carrier-protein] C-acyltransferase (decarboxylating) (rxn05409_c), EC 2.3.1.0
   Malonyl-acyl-carrierprotein- + isobutyryl-ACP => CO2 + ACP + 4-methyl-3-oxo-pentanoyl-ACP  (cytosol)
   Genes: 47715__SBML_DOT`SBML_DOT__peg_._1932 and 47715__SBML_DOT`SBML_DOT__peg_._2380

43. 14-methyl-hexa-decanoyl-ACP:[acyl-carrier-protein] transferase (rxn05452_c), EC 2.3.1.0
   CoA + 2 H+ + 14-methyl-hexa-decanoyl-ACP <=> fa12coa + ACP  (cytosol)
   Genes: 47715__SBML_DOT`SBML_DOT__peg_._3125

44. anteisoheptadecanoyl-glycerol-3-phosphate O-acyltransferase (rxn10206_c), EC 2.3.1.15
   Glycerol-3-phosphate + fa12coa => CoA + 1-anteisoheptadecanoyl-sn-glycerol 3-phosphate  (cytosol)

45. anteisoheptadecanoyl-1-acylglycerol-3-phosphate O-acyltransferase (rxn10215_c), EC 2.3.1.51
   fa12coa + 1-anteisoheptadecanoyl-sn-glycerol 3-phosphate => CoA + H+ + 1,2-dianteisoheptadecanoyl-sn-glycerol 3-phosphate  (cytosol)

46. anteisoheptadecanoyl-Diacylglycerol kinase (rxn10254_c), EC 2.7.1.107
   ATP + 1,2-Dianteisoheptadecanoyl-sn-glycerol <=> ADP + 1,2-dianteisoheptadecanoyl-sn-glycerol 3-phosphate  (cytosol)
   Genes: 47715__SBML_DOT`SBML_DOT__peg_._2846

47. anteisoheptadecanoyl-phosphatidate cytidylyltransferase (rxn10221_c), EC 2.7.7.41
   CTP + 1,2-dianteisoheptadecanoyl-sn-glycerol 3-phosphate <=> PPi + H+ + CDP-1,2-dianteisoheptadecanoylglycerol  (cytosol)
   Genes: 47715__SBML_DOT`SBML_DOT__peg_._3363 or 47715__SBML_DOT`SBML_DOT__peg_._3585

48. anteisoheptadecanoyl-CDPdiacylglycerol:sn-glycerol-3-phosphate 3-phosphatidyltransferase (rxn10260_c), EC 2.7.8.5
   Glycerol-3-phosphate + CDP-1,2-dianteisoheptadecanoylglycerol <=> CMP + Dianteisoheptadecanoylphosphatidylglycerophosphate  (cytosol)
   Genes: 47715__SBML_DOT`SBML_DOT__peg_._1807 or 47715__SBML_DOT`SBML_DOT__peg_._2136

49. anteisoheptadecanoyl-Phosphatidylglycerophosphate phosphohydrolase (rxn10266_c), EC 3.1.3.27
   H2O + Dianteisoheptadecanoylphosphatidylglycerophosphate => Phosphate + H+ + Dianteisoheptadecanoylphosphatidylglycerol  (cytosol)

50. anteisoheptadecanoyl-cardiolipin synthase (rxn10338_c)
   2 Dianteisoheptadecanoylphosphatidylglycerol => Glycerol + Anteisoheptadecanoylcardiolipin (B. subtilis)  (cytosol)

51. Glycerophosphodiester phosphodiesterase (Glycerophosphoglycerol) (rxn08669_c), EC 3.1.4.46
   H2O + Glycerophosphoglycerol <=> H+ + Glycerol-3-phosphate + Glycerol  (cytosol)
   Genes: 47715__SBML_DOT`SBML_DOT__peg_._1281 or 47715__SBML_DOT`SBML_DOT__peg_._1492 or 47715__SBML_DOT`SBML_DOT__peg_._1877 or 47715__SBML_DOT`SBML_DOT__peg_._2689 or 47715__SBML_DOT`SBML_DOT__peg_._2753

52. isopentadecanoyl-CDPdiacylglycerol:sn-glycerol-3-phosphate 3-phosphatidyltransferase (rxn10262_c), EC 2.7.8.5
   Glycerol-3-phosphate + CDP-1,2-diisopentadecanoylglycerol <=> CMP + Diisopentadecanoylphosphatidylglycerophosphate  (cytosol)
   Genes: 47715__SBML_DOT`SBML_DOT__peg_._1807 or 47715__SBML_DOT`SBML_DOT__peg_._2136

53. anteisopentadecanoyl-CDPdiacylglycerol:sn-glycerol-3-phosphate 3-phosphatidyltransferase (rxn10263_c), EC 2.7.8.5
   Glycerol-3-phosphate + CDP-1,2-dianteisopentadecanoylglycerol <=> CMP + Dianteisopentadecanoylphosphatidylglycerophosphate  (cytosol)
   Genes: 47715__SBML_DOT`SBML_DOT__peg_._1807 or 47715__SBML_DOT`SBML_DOT__peg_._2136

54. Phosphatidylglycerol synthase (n-C16:0) (rxn09111_c), EC 2.7.8.5
   Glycerol-3-phosphate + CDP-1,2-dihexadecanoylglycerol <=> CMP + Phosphatidylglycerophosphate dihexadecanoyl  (cytosol)
   Genes: 47715__SBML_DOT`SBML_DOT__peg_._1807 or 47715__SBML_DOT`SBML_DOT__peg_._2136

55. Phosphatidylglycerol synthase (n-C18:1) (rxn09114_c), EC 2.7.8.5
   Glycerol-3-phosphate + CDP-1,2-dioctadec-11-enoylglycerol <=> CMP + Phosphatidylglycerophosphate dioctadec-11-enoyl  (cytosol)
   Genes: 47715__SBML_DOT`SBML_DOT__peg_._1807 or 47715__SBML_DOT`SBML_DOT__peg_._2136

56. isohexadecanoyl-CDPdiacylglycerol:sn-glycerol-3-phosphate 3-phosphatidyltransferase (rxn10264_c), EC 2.7.8.5
   Glycerol-3-phosphate + CDP-1,2-diisohexadecanoylglycerol <=> CMP + Diisohexadecanoylphosphatidylglycerophosphate  (cytosol)
   Genes: 47715__SBML_DOT`SBML_DOT__peg_._1807 or 47715__SBML_DOT`SBML_DOT__peg_._2136

57. glycerol-3-phosphate dehydrogenase (menaquinone-8) (rxn08557_c), EC 1.1.99.5
   Glycerol-3-phosphate + Menaquinone 8 => Glycerone-phosphate + Menaquinol 8  (cytosol)
   Genes: 47715__SBML_DOT`SBML_DOT__peg_._967

58. Phosphatidylglycerol synthase (n-C18:0) (rxn09113_c), EC 2.7.8.5
   Glycerol-3-phosphate + CDP-1,2-dioctadecanoylglycerol <=> CMP + Phosphatidylglycerophosphate dioctadecanoyl  (cytosol)
   Genes: 47715__SBML_DOT`SBML_DOT__peg_._1807 or 47715__SBML_DOT`SBML_DOT__peg_._2136

59. Phosphatidylglycerol synthase (n-C14:1) (rxn09110_c), EC 2.7.8.5
   Glycerol-3-phosphate + CDP-1,2-ditetradec-7-enoylglycerol <=> CMP + Phosphatidylglycerophosphate ditetradec-7-enoyl  (cytosol)
   Genes: 47715__SBML_DOT`SBML_DOT__peg_._1807 or 47715__SBML_DOT`SBML_DOT__peg_._2136

60. Phosphatidylglycerol synthase (n-C14:0) (rxn09109_c), EC 2.7.8.5
   Glycerol-3-phosphate + CDP-1,2-ditetradecanoylglycerol <=> CMP + Phosphatidylglycerophosphate ditetradecanoyl  (cytosol)
   Genes: 47715__SBML_DOT`SBML_DOT__peg_._1807 or 47715__SBML_DOT`SBML_DOT__peg_._2136

61. isoheptadecanoyl-CDPdiacylglycerol:sn-glycerol-3-phosphate 3-phosphatidyltransferase (rxn10259_c), EC 2.7.8.5
   Glycerol-3-phosphate + CDP-1,2-diisoheptadecanoylglycerol <=> CMP + Diisoheptadecanoylphosphatidylglycerophosphate  (cytosol)
   Genes: 47715__SBML_DOT`SBML_DOT__peg_._1807 or 47715__SBML_DOT`SBML_DOT__peg_._2136

62. isoheptadecanoyl-Phosphatidylglycerophosphate phosphohydrolase (rxn10265_c), EC 3.1.3.27
   H2O + Diisoheptadecanoylphosphatidylglycerophosphate => Phosphate + H+ + Diisoheptadecanoylphosphatidylglycerol  (cytosol)

63. isoheptadecanoyl-cardiolipin synthase (rxn10337_c)
   2 Diisoheptadecanoylphosphatidylglycerol => Glycerol + Isoheptadecanoylcardiolipin (B. subtilis)  (cytosol)

64. isotetradecanoyl-CDPdiacylglycerol:sn-glycerol-3-phosphate 3-phosphatidyltransferase (rxn10261_c), EC 2.7.8.5
   Glycerol-3-phosphate + CDP-1,2-diisotetradecanoylglycerol <=> CMP + Diisotetradecanoylphosphatidylglycerophosphate  (cytosol)
   Genes: 47715__SBML_DOT`SBML_DOT__peg_._1807 or 47715__SBML_DOT`SBML_DOT__peg_._2136

65. Phosphatidylglycerol synthase (n-C12:0) (rxn09108_c), EC 2.7.8.5
   Glycerol-3-phosphate + CDP-1,2-didodecanoylglycerol <=> CMP + Phosphatidylglycerophosphate didodecanoyl  (cytosol)
   Genes: 47715__SBML_DOT`SBML_DOT__peg_._1807 or 47715__SBML_DOT`SBML_DOT__peg_._2136

66. Phosphatidylglycerol synthase (n-C16:1) (rxn09112_c), EC 2.7.8.5
   Glycerol-3-phosphate + CDP-1,2-dihexadec-9-enoylglycerol <=> CMP + Phosphatidylglycerophosphate dihexadec-9-enoyl  (cytosol)
   Genes: 47715__SBML_DOT`SBML_DOT__peg_._1807 or 47715__SBML_DOT`SBML_DOT__peg_._2136

67. isoheptadecanoyl-glycerol-3-phosphate O-acyltransferase (rxn10205_c), EC 2.3.1.15
   Glycerol-3-phosphate + fa11coa => CoA + 1-isoheptadecanoyl-sn-glycerol 3-phosphate  (cytosol)

68. isoheptadecanoyl-1-acylglycerol-3-phosphate O-acyltransferase (rxn10214_c), EC 2.3.1.51
   fa11coa + 1-isoheptadecanoyl-sn-glycerol 3-phosphate => CoA + H+ + 1,2-diisoheptadecanoyl-sn-glycerol 3-phosphate  (cytosol)

69. isoheptadecanoyl-Diacylglycerol kinase (rxn10253_c), EC 2.7.1.107
   ATP + 1,2-Diisoheptadecanoyl-sn-glycerol <=> ADP + 1,2-diisoheptadecanoyl-sn-glycerol 3-phosphate  (cytosol)
   Genes: 47715__SBML_DOT`SBML_DOT__peg_._2846

70. isoheptadecanoyl-phosphatidate cytidylyltransferase (rxn10220_c), EC 2.7.7.41
   CTP + 1,2-diisoheptadecanoyl-sn-glycerol 3-phosphate <=> PPi + H+ + CDP-1,2-diisoheptadecanoylglycerol  (cytosol)
   Genes: 47715__SBML_DOT`SBML_DOT__peg_._3363 or 47715__SBML_DOT`SBML_DOT__peg_._3585

71. isoheptadecanoyl-CDPdiacylglycerol-serine O-phosphatidyltransferase (rxn10226_c), EC 2.7.8.8
   L-Serine + CDP-1,2-diisoheptadecanoylglycerol => CMP + 2 H+ + Diisoheptadecanoylphosphatidylserine  (cytosol)

72. isoheptadecanoyl-phosphatidylserine decarboxylase (rxn10232_c), EC 4.1.1.65
   2 H+ + Diisoheptadecanoylphosphatidylserine => CO2 + Diisoheptadecanoylphosphatidylethanolamine  (cytosol)

73. Lysophospholipase L2 (2-acylglycerophosphotidate, n-C18:0) (rxn08822_c), EC 3.1.1.5
   2 H+ + Glycerol-3-phosphate + ocdca => H2O + 2-octadecanoyl-sn-glycerol 3-phosphate  (cytosol)

74. Phospholipase A1 (phosphatidate, n-C18:0) (periplasm) (rxn09128_c), EC 3.1.1.32
   H+ + ocdca + 2-octadecanoyl-sn-glycerol 3-phosphate => H2O + 1,2-dioctadecanoyl-sn-glycerol 3-phosphate  (cytosol)

75. CDP-diacylglycerol synthetase (n-C18:0) (rxn08311_c), EC 2.7.7.41
   CTP + 1,2-dioctadecanoyl-sn-glycerol 3-phosphate <=> PPi + H+ + CDP-1,2-dioctadecanoylglycerol  (cytosol)
   Genes: 47715__SBML_DOT`SBML_DOT__peg_._3363 or 47715__SBML_DOT`SBML_DOT__peg_._3585

76. diacylglycerol kinase (n-C18:0) (rxn08299_c), EC 2.7.1.107
   ATP + 1,2-Diacyl-sn-glycerol dioctadecanoyl <=> ADP + 1,2-dioctadecanoyl-sn-glycerol 3-phosphate  (cytosol)
   Genes: 47715__SBML_DOT`SBML_DOT__peg_._2846

77. anteisoheptadecanoyl-CDPdiacylglycerol-serine O-phosphatidyltransferase (rxn10227_c), EC 2.7.8.8
   L-Serine + CDP-1,2-dianteisoheptadecanoylglycerol => CMP + 2 H+ + Dianteisoheptadecanoylphosphatidylserine  (cytosol)

78. anteisoheptadecanoyl-phosphatidylserine decarboxylase (rxn10233_c), EC 4.1.1.65
   2 H+ + Dianteisoheptadecanoylphosphatidylserine => CO2 + Dianteisoheptadecanoylphosphatidylethanolamine  (cytosol)

79. 12-methyl-tetra-decanoyl-ACP:[acyl-carrier-protein] transferase (rxn05451_c), EC 2.3.1.0
   CoA + 2 H+ + 12-methyl-tetra-decanoyl-ACP <=> fa4coa + ACP  (cytosol)
   Genes: 47715__SBML_DOT`SBML_DOT__peg_._3125

80. 12-methyl-tridecanoyl-ACP:[acyl-carrier-protein] transferase (rxn05455_c), EC 2.3.1.0
   CoA + 2 H+ + 12-methyl-tridecanoyl-ACP <=> fa1coa + ACP  (cytosol)
   Genes: 47715__SBML_DOT`SBML_DOT__peg_._3125

81. 15-methyl-hexa-decanoyl-ACP:[acyl-carrier-protein] transferase (rxn05454_c), EC 2.3.1.0
   CoA + 2 H+ + 15-methyl-hexa-decanoyl-ACP <=> fa11coa + ACP  (cytosol)
   Genes: 47715__SBML_DOT`SBML_DOT__peg_._3125

82. 3-methylbutanoyl-CoA:[acyl-carrier-protein] transferase (rxn05383_c), EC 2.3.1.0
   Isovaleryl-CoA + ACP <=> CoA + H+ + isovaleryl-ACP  (cytosol)
   Genes: 47715__SBML_DOT`SBML_DOT__peg_._3125

83. 3-methylbutanoyl-ACP:malonyl-[acyl-carrier-protein] C-acyltransferase (decarboxylating) (rxn05384_c), EC 2.3.1.0
   Malonyl-acyl-carrierprotein- + isovaleryl-ACP => CO2 + ACP + 5-methyl-3-oxo-hexanoyl-ACP  (cytosol)
   Genes: 47715__SBML_DOT`SBML_DOT__peg_._1932 and 47715__SBML_DOT`SBML_DOT__peg_._2380

84. 5-methyl-3-oxo-hexanoyl-ACP:NADP+ oxidoreductase (rxn05385_c), EC 1.1.1.0
   NADPH + H+ + 5-methyl-3-oxo-hexanoyl-ACP => NADP + 5-methyl-3-hydroxy-hexanoyl-ACP  (cytosol)

85. 5-methyl-3-hydroxy-hexanoyl-ACP hydro-lyase (rxn05386_c), EC 4.2.1.0
   5-methyl-3-hydroxy-hexanoyl-ACP => H2O + 5-methyl-trans-hex-2-enoyl-ACP  (cytosol)

86. 5-methyl-trans-hex-2-enoyl-ACP:NAD+ oxidoreductase (A-specific) (rxn05439_c), EC 1.3.1.0
   NADH + H+ + 5-methyl-trans-hex-2-enoyl-ACP => NAD + 5-methyl-hexanoyl-ACP  (cytosol)

87. 5-methyl-hexanoyl-ACP:malonyl-[acyl-carrier-protein] C-acyltransferase (decarboxylating) (rxn05388_c), EC 2.3.1.0
   Malonyl-acyl-carrierprotein- + 5-methyl-hexanoyl-ACP => CO2 + ACP + 7-methyl-3-oxo-octanoyl-ACP  (cytosol)
   Genes: 47715__SBML_DOT`SBML_DOT__peg_._1932 and 47715__SBML_DOT`SBML_DOT__peg_._2380

88. 7-methyl-3-oxo-octanoyl-ACP:NADP+ oxidoreductase (rxn05389_c), EC 1.1.1.0
   NADPH + H+ + 7-methyl-3-oxo-octanoyl-ACP => NADP + 7-methyl-3-hydroxy-octanoyl-ACP  (cytosol)

89. 7-methyl-3-hydroxy-octanoyl-ACP hydro-lyase (rxn05390_c), EC 4.2.1.0
   7-methyl-3-hydroxy-octanoyl-ACP => H2O + 7-methyl-trans-oct-2-enoyl-ACP  (cytosol)

90. 7-methyl-trans-oct-2-enoyl-ACP:NAD+ oxidoreductase (A-specific) (rxn05440_c), EC 1.3.1.0
   NADH + H+ + 7-methyl-trans-oct-2-enoyl-ACP => NAD + 7-methyl-octanoyl-ACP  (cytosol)

91. 7-methyl-octanoyl-ACP:malonyl-[acyl-carrier-protein] C-acyltransferase (decarboxylating) (rxn05392_c), EC 2.3.1.0
   Malonyl-acyl-carrierprotein- + 7-methyl-octanoyl-ACP => CO2 + ACP + 9-methyl-3-oxo-decanoyl-ACP  (cytosol)
   Genes: 47715__SBML_DOT`SBML_DOT__peg_._1932 and 47715__SBML_DOT`SBML_DOT__peg_._2380

92. 9-methyl-3-oxo-decanoyl-ACP:NADP+ oxidoreductase (rxn05393_c), EC 1.1.1.0
   NADPH + H+ + 9-methyl-3-oxo-decanoyl-ACP => NADP + 9-methyl-3-hydroxy-decanoyl-ACP  (cytosol)

93. 9-methyl-3-hydroxy-decanoyl-ACP hydro-lyase (rxn05394_c), EC 4.2.1.0
   9-methyl-3-hydroxy-decanoyl-ACP => H2O + 9-methyl-trans-dec-2-enoyl-ACP  (cytosol)

94. 9-methyl-trans-dec-2-enoyl-ACP:NAD+ oxidoreductase (A-specific) (rxn05441_c), EC 1.3.1.0
   NADH + H+ + 9-methyl-trans-dec-2-enoyl-ACP => NAD + 9-methyl-decanoyl-ACP  (cytosol)

95. 9-methyl-decanoyl-ACP:malonyl-[acyl-carrier-protein] C-acyltransferase (decarboxylating) (rxn05396_c), EC 2.3.1.0
   Malonyl-acyl-carrierprotein- + 9-methyl-decanoyl-ACP => CO2 + ACP + 11-methyl-3-oxo-dodecanoyl-ACP  (cytosol)
   Genes: 47715__SBML_DOT`SBML_DOT__peg_._1932 and 47715__SBML_DOT`SBML_DOT__peg_._2380

96. 11-methyl-3-oxo-dodecanoyl-ACP:NADP+ oxidoreductase (rxn05397_c), EC 1.1.1.0
   NADPH + H+ + 11-methyl-3-oxo-dodecanoyl-ACP => NADP + 11-methyl-3-hydroxy-dodecanoyl-ACP  (cytosol)

97. 11-methyl-3-hydroxy-dodecanoyl-ACP hydro-lyase (rxn05398_c), EC 4.2.1.0
   11-methyl-3-hydroxy-dodecanoyl-ACP => H2O + 11-methyl-trans-dodec-2-enoyl-ACP  (cytosol)

98. 11-methyl-trans-dodec-2-enoyl-ACP:NAD+ oxidoreductase (A-specific) (rxn05442_c), EC 1.3.1.0
   NADH + H+ + 11-methyl-trans-dodec-2-enoyl-ACP => NAD + 11-methyl-dodecanoyl-ACP  (cytosol)